Path2Models BMID000000141697: Nitrogen metabolism
Organism: Blattabacterium sp. (Mastotermes darwiniensis) str. MADAR
4 reactions and 2 genes.
The model assigns no subsystems; reactions are grouped by the KEGG pathway of their KEGG reaction, so a group may be only a fragment of its pathway. Arrows are two-way because the pipeline did not curate directions.

reaction | equation | compartment | EC | gene rule | PMID
L-glutamate:NAD+ oxidoreductase (deaminating) | H2O + NAD(+) + L-glutamate ⇌ H(+) + NADH(2-) + NH4(+) + 2-oxoglutarate | intracellular | 1.4.1.2, 1.4.1.3, 1.4.1.4 | MADAR_491 or MADAR_088 | -
L-Glutamate:NADP+ oxidoreductase (deaminating) | H2O + NADP(+) + L-glutamate ⇌ H(+) + NH4(+) + 2-oxoglutarate + NADPH | intracellular | 1.4.1.13, 1.4.1.2, 1.4.1.3, 1.4.1.4 | MADAR_491 or MADAR_088 | -
L-glutamate:NAD+ oxidoreductase (transaminating) | H(+) + NADH(2-) + 2-oxoglutarate + L-glutamine zwitterion ⇌ NAD(+) + 2 L-glutamate | intracellular | 1.4.1.14 | MADAR_088 or MADAR_491 | -
L-Glutamate:NADP+ oxidoreductase (transaminating) | H(+) + 2-oxoglutarate + L-glutamine zwitterion + NADPH ⇌ NADP(+) + 2 L-glutamate | intracellular | 1.4.1.13 | MADAR_088 or MADAR_491 | -

Genes: MADAR_491, MADAR_088